Lipoic acid metabolism in an organism or community that the file does not name
Subsystem of Model_iCZ946 (Fabian11lrg/CobraPy-Model-Photosynthesis), a genome-scale metabolic model of an organism or community that the file does not name. It holds 4 reactions and 2 genes.

reaction | equation | compartment | EC | gene rule | PMID
LIPOASh: lipoic acid synthetase (octanoyl-ACP) | 2 S-Adenosyl-L-methionine + 2 Reduced ferredoxin + Octanoyl-ACP (n-C8:0ACP) + 2 Sulfur -> 2 Oxidized ferredoxin + 2 L-Methionine + 2 5-Deoxyadenosine + Lipoyl-[acyl carrier protein] | chloroplast | 2.8.1.8 | maker_Scaffold_526-snap-gene-0.53 | -
LIPOTh: lipoyl(octanoyl) transferase (protein N6-octanoyltransferase) | Lipoyl-[acyl carrier protein] + Apoprotein -> acyl carrier protein + Protein N6-(lipoyl)lysine | chloroplast | 2.3.1.181 | genemark_Scaffold_1280-abinit-gene-0.38 | -
LIPOT2: lipoyl(octanoyl) transferase (protein N6-lipoyltransferase) | Octanoyl-ACP (n-C8:0ACP) + Apoprotein -> acyl carrier protein + Protein N6-(octanoyl)lysine | chloroplast | 2.3.1.181 | genemark_Scaffold_1280-abinit-gene-0.38 | -
LIPOAS2: lipoic acid synthetase (protein N6-(octanoyl)lysine) | 2 S-Adenosyl-L-methionine + 2 Reduced ferredoxin + 2 Sulfur + Protein N6-(octanoyl)lysine -> 2 Oxidized ferredoxin + 2 L-Methionine + 2 5-Deoxyadenosine + Protein N6-(lipoyl)lysine | chloroplast | 2.8.1.8 | maker_Scaffold_526-snap-gene-0.53 | -